# Oxidative phosphorylation - Mycoplasma haemofelis Ohio2
KEGG pathway mhf00190
Organism: Mycoplasma haemofelis Ohio2 (Prokaryotes > Bacteria > Mycoplasmatota > Mycoplasma)
The steps and any description are KEGG's general ones. This genome's genes are matched to them by orthology.
Only part of this genome's gene assignments is listed here.
Class: Metabolism > Energy metabolism

Genes:
  ppa (MHF_0758): inorganic pyrophosphatase [K01507; EC 3.6.1.1]
  atbB (MHF_0144): F-type H+-transporting ATPase subunit a [K02108]
  atpF (MHF_0146): F-type H+-transporting ATPase subunit b [K02109]
  atpE (MHF_0145): F-type H+-transporting ATPase subunit c [K02110]
  atpA (MHF_0148): F-type H+/Na+-transporting ATPase subunit alpha [K02111; EC 7.1.2.2, 7.2.2.1]
  atpD (MHF_0150): F-type H+/Na+-transporting ATPase subunit beta [K02112; EC 7.1.2.2, 7.2.2.1]
  atpH (MHF_0147): F-type H+-transporting ATPase subunit delta [K02113]
  atpG (MHF_0149): F-type H+-transporting ATPase subunit gamma [K02115]
